One subsystem of 38323.36 (emmamglass/PATHGENN), a genome-scale metabolic model of Bartonella henselae: 6 reactions and 7 genes.
The model file names no subsystems; reactions are grouped by the subsystem or pathway that their identifiers have in BiGG, VMH, KEGG or MetaCyc, so a group may be only a fragment of its pathway.
Identifiers like btr:BT_2082 are KEGG genes, often of other species, which seem to stand in for this genome's matching genes.

reaction | equation | compartment | EC | gene rule | PMID
Isocitrate Dehydrogenase (Nadp+) | NADP + Isocitrate => NADPH + CO2 + 2-Oxoglutarate | cytosol | 1.1.1.42 | btr:BT_2082 or bhe:BH10050 | -
Cytosol Aminopeptidase | R-S-Cysteinylglycine + H2O <=> R-S-Alanine + Glycine | cytosol | 3.4.11.1, 3.4.11.2, 3.4.11.23 | bhe:BH04840 or bhe:BH02040 | -
Glutathione Synthase | gamma-Glutamylcysteine + ATP + Glycine => ADP + Phosphate + GSH + H+ | cytosol | 6.3.2.3 | bhe:BH02420 | -
Glutathione Reductase (Nadph) | Oxidized glutathione + NADPH + H+ <=> NADP + 2 GSH | cytosol | 1.6.4.2, 1.8.1.7 | bhe:BH06430 | -
L-cysteinylglycine dipeptidase | Cys-Gly + H2O <=> Glycine + L-Cysteine | cytosol | 3.4.11.1, 3.4.11.2, 3.4.11.23 | bhe:BH04840 or bhe:BH02040 | -
Gamma-Glutamylcysteine Synthetase | ATP + L-Glutamate + L-Cysteine => ADP + Phosphate + H+ + gamma-Glutamylcysteine | cytosol | 6.3.2.2 | bhn:PRJBM_00403 | -

Genes: btr:BT_2082, bhe:BH10050, bhe:BH02420, bhe:BH04840, bhe:BH02040, bhe:BH06430, bhn:PRJBM_00403

Subsystem: Glutathione metabolism